Heme synthesis in Shigella flexneri K 315
Subsystem of AGORA2 Shigella flexneri K 315, a genome-scale metabolic model of Shigella flexneri K 315, version 2.01. It holds 9 reactions and 8 genes.

1. Ferrochelatase, Cytosol
   Fe2+ + Protoporphyrin → 2 H+ + Protoheme  (cytosol)
   Genes: BE26_RS02030

2. Heme O synthase, EC 2.5.1.-
   Farnesyl diphosphate + H2O + Protoheme → Heme O + Diphosphate  (cytosol)
   Genes: BE26_RS01750

3. glutamate-1-semialdehyde aminotransferase, EC 5.4.3.8
   L-Glutamate 1-semialdehyde ⇌ 5-Amino-4-oxopentanoate  (cytosol)
   Genes: BE26_RS00770

4. Porphobilinogen Synthase, EC 4.2.1.24
   2 5-Amino-4-oxopentanoate → 2 H2O + H+ + Porphobilinogen  (cytosol)
   Genes: BE26_RS01455

5. Hydroxymethylbilane Synthase, EC 2.5.1.61, 4.3.1.8
   H2O + 4 Porphobilinogen → Hydroxymethylbilane + 4 Ammonium  (cytosol)
   Genes: BE26_RS21010

6. Uroporphyrinogen-Iii Synthase, EC 4.2.1.75
   Hydroxymethylbilane → H2O + Uroporphyrinogen III  (cytosol)
   Genes: BE26_RS21015

7. Uroporphyrinogen Decarboxylase (Uroporphyrinogen Iii), EC 4.1.1.37
   4 H+ + Uroporphyrinogen III → 4 CO2 + Coproporphyrinogen III  (cytosol)
   Genes: BE26_RS19875

8. Coproporphyrinogen Oxidase (O2 Required), EC 1.3.3.3
   Coproporphyrinogen III + 2 H+ + O2 → 2 CO2 + 2 H2O + Protoporphyrinogen IX  (cytosol)
   Genes: BE26_RS14385

9. uroporphyrinogen decarboxylase (uroporphyrinogen I), EC 4.1.1.37
   UroporphyrinogenI + 4 H+ → 4 CO2 + Coproporphyrinogen I  (cytosol)
   Genes: BE26_RS19875

Genes: BE26_RS14385, BE26_RS02030, BE26_RS00770, BE26_RS01750, BE26_RS21010, BE26_RS01455, BE26_RS21015, BE26_RS19875